One subsystem of AGORA2 Escherichia coli KTE22, a genome-scale metabolic model of Escherichia coli KTE22, version 2.01: 6 reactions and 8 genes.

1. Carnityl-CoA dehydratse, EC 4.2.1.149
   L-Carnitinyl-CoA <=> crotonobetainyl-CoA + H2O  (cytosol)
   Genes: WEA_RS01475 or WP_001584664.1
   MetaNetX MNXR20191

2. 2,3-dihydroxybenzoate adenylate synthase, EC 2.7.7.58
   2,3-Dihydroxybenzoate + ATP + H+ => (2,3-Dihydroxybenzoyl)adenylate + Diphosphate  (cytosol)
   Genes: WEA_RS22035
   MetaNetX MNXR1543

3. Protein arginine iminohydrolase
   L-Arginyl-Protein + H2O + H+ <=> Ammonium + Protein L-citrulline  (cytosol)
   Genes: WEA_RS22320

4. NADPH protein-disulfide oxidoreductase
   NADP+ + Protein dithiol <=> H+ + NADPH + Protein disulfide  (cytosol)
   Genes: WEA_RS03125
   MetaNetX MNXR7442

5. triphosphoribosyl-dephospho-CoA synthase
   ATP + Dephospho-CoA + H+ <=> Adenine + 2-(5-triphosphoribosyl)-3-dephospho-CoA  (cytosol)
   Genes: WP_001295473.1 or WEA_RS12435

6. Peptide-methionine thioredoxin-disulfide S-oxidoreductase
   H2O + Peptide-L-methionine + Oxidized thioredoxin <=> Peptide-L-methionine (R)-S-oxide + Reduced thioredoxin  (cytosol)
   Genes: WEA_RS16415
   MetaNetX MNXR85179

Subsystem: Others